A KEGG organism pathway
Organism: Arthrobacter sp. OVS8 (Prokaryotes > Bacteria > Bacillati > Actinomycetota)
The steps and any description are KEGG's general ones. This genome's genes are matched to them by orthology.
Only part of this genome's gene assignments is listed here.

Reactions:
GTP => Formamidopyrimidine nucleoside triphosphate. GTP + H2O <=> Formamidopyrimidine nucleoside triphosphate (R00428, EC 3.5.4.16). Catalysed by GTP cyclohydrolase IA: folE (PJ267_13225).
Formamidopyrimidine nucleoside triphosphate => 2,5-Diaminopyrimidine nucleoside triphosphate. Formamidopyrimidine nucleoside triphosphate + H2O <=> 2,5-Diaminopyrimidine nucleoside triphosphate + Formate (R05046, EC 3.5.4.16). Catalysed by GTP cyclohydrolase IA: folE.
2,5-Diaminopyrimidine nucleoside triphosphate <=> 2,5-Diamino-6-(5'-triphosphoryl-3',4'-trihydroxy-2'-oxopentyl)-amino-4-oxopyrimidine (R05048, EC 3.5.4.16). Catalysed by GTP cyclohydrolase IA: folE.
2,5-Diamino-6-(5'-triphosphoryl-3',4'-trihydroxy-2'-oxopentyl)-amino-4-oxopyrimidine => 7,8-Dihydroneopterin 3'-triphosphate. 7,8-Dihydroneopterin 3'-triphosphate + H2O <=> 2,5-Diamino-6-(5'-triphosphoryl-3',4'-trihydroxy-2'-oxopentyl)-amino-4-oxopyrimidine (R04639, EC 3.5.4.16). Catalysed by GTP cyclohydrolase IA: folE.

Name of this pathway: Folate biosynthesis - Arthrobacter sp. OVS8
KEGG pathway arto00790
Class: Metabolism > Metabolism of cofactors and vitamins
